EMBL GEMs Neisseria lactamica 020 06: Citric Acid Cycle
Organism: Neisseria lactamica 020 06
13 reactions and 16 genes.
The model file names no subsystems; reactions are grouped by the subsystem or pathway that their identifiers have in BiGG, VMH, KEGG or MetaCyc, so a group may be only a fragment of its pathway.

reaction | equation | compartment | EC | gene rule | PMID
Oxoglutarate dehydrogenase (dihydrolipoamide S-succinyltransferase) | CoA + S Succinyldihydrolipoamide => Succinyl-CoA + Dihydrolipoamide | cytosol | 2.3.1.61 | WP_002219391.1 | -
Succinyl-CoA synthetase (ADP-forming) | ATP + CoA + Succinate <=> ADP + Phosphate + Succinyl-CoA | cytosol | 6.2.1.5 | WP_002222615.1 and WP_013449121.1 | -
Fumarase | Fumarate + H2O <=> L-Malate | cytosol | 4.2.1.2 | WP_013448641.1 or WP_013448804.1 | -
Malate dehydrogenase (ubiquinone 8 as acceptor) | L-Malate + Ubiquinone-8 => Oxaloacetate + Ubiquinol-8 | cytosol | - | WP_013448301.1 | -
Citrate synthase | Acetyl-CoA + H2O + Oxaloacetate => Citrate + CoA + H+ | cytosol | 2.3.3.3 | WP_003709813.1 | -
Aconitase | Citrate <=> Isocitrate | cytosol | 4.2.1.3 | WP_013448684.1 | -
Aconitase (half-reaction B, Isocitrate hydro-lyase) | Cis-Aconitate + H2O <=> Isocitrate | cytosol | 4.2.1.3 | WP_013448684.1 | -
Isocitrate dehydrogenase (NADP) | Isocitrate + NADP+ <=> 2-Oxoglutarate + CO2 + NADPH | cytosol | 1.1.1.42 | WP_013449146.1 | -
2-Oxogluterate dehydrogenase | 2-Oxoglutarate + CoA + NAD+ => CO2 + NADH + Succinyl-CoA | cytosol | 2.3.1.61 | (WP_002219391.1 and WP_003712220.1 and lpdA [WP_003713646_1]) or (WP_002219391.1 and WP_003712220.1 and WP_013449122.1) | -
Aconitase (half-reaction A, Citrate hydro-lyase) | Citrate <=> Cis-Aconitate + H2O | cytosol | 4.2.1.3 | WP_013448684.1 | -
Citrate lyase | Citrate => Acetate + Oxaloacetate | cytosol | 4.1.3.6 | - | -
Malate dehydrogenase (menaquinone 8 as acceptor) | L-Malate + Menaquinone 8 => Menaquinol 8 + Oxaloacetate | cytosol | - | WP_013448301.1 | -
Succinate dehydrogenase | FADH2 + Fumarate => FAD + Succinate | cytosol | 1.3.5.1 | sdhA [WP_003712226_1] and DV311_RS03575 [WP_013449123_1] and WP_013449125.1 and WP_042508229.1 | -